iErom (maureencarey/paradigm): Transport, extracellular
Organism: an organism or community that the file does not name
56 reactions and 5 genes.
The model file names no subsystems; reactions are grouped by the subsystem or pathway that their identifiers have in BiGG, VMH, KEGG or MetaCyc, so a group may be only a fragment of its pathway.

- Ergosterol [extracellular] => Ergosterol [cytoplasm]. Ergosterol reversible transport, no gene assigned. MetaNetX MNXR97950.
- Zymosterol [extracellular] => Zymosterol [cytoplasm]. Zymosterol reversible transport, no gene assigned. MetaNetX MNXR105285.
- ATP [cytoplasm] + 2 Calcium [cytoplasm] + H2O [cytoplasm] => ADP [cytoplasm] + 2 Calcium [extracellular] + H+ [extracellular] + Phosphate [cytoplasm]. CAATPS, no gene assigned. MetaNetX MNXR96438.
- ATP [cytoplasm] + H2O [cytoplasm] + Phosphatidylethanolamine (18:0/18:2(9Z,12Z)) [cytoplasm] => ADP [cytoplasm] + H+ [cytoplasm] + Phosphatidylethanolamine (18:0/18:2(9Z,12Z)) [extracellular] + Phosphate [cytoplasm]. Aminophospholipid translocase (pe1801829Z12Z), extracellular, no gene assigned. MetaNetX MNXR102447.
- ATP [cytoplasm] + H2O [cytoplasm] + Phosphatidylethanolamine (18:1(11Z)/18:2(9Z,12Z)) [cytoplasm] => ADP [cytoplasm] + H+ [cytoplasm] + Phosphatidylethanolamine (18:1(11Z)/18:2(9Z,12Z)) [extracellular] + Phosphate [cytoplasm]. Aminophospholipid translocase (pe18111Z1829Z12Z), extracellular, no gene assigned. MetaNetX MNXR102452.
- ATP [cytoplasm] + H2O [cytoplasm] + Phosphatidylethanolamine (18:1(11Z)/18:3(5Z,9Z,12Z)) [cytoplasm] => ADP [cytoplasm] + H+ [cytoplasm] + Phosphatidylethanolamine (18:1(11Z)/18:3(5Z,9Z,12Z)) [extracellular] + Phosphate [cytoplasm]. Aminophospholipid translocase (pe18111Z1835Z9Z12Z), extracellular, no gene assigned. MetaNetX MNXR102453.
- ATP [cytoplasm] + H2O [cytoplasm] + Phosphatidylethanolamine (18:1(9Z)/18:1(9Z)) [cytoplasm] => ADP [cytoplasm] + H+ [cytoplasm] + Phosphatidylethanolamine (18:1(9Z)/18:1(9Z)) [extracellular] + Phosphate [cytoplasm]. Aminophospholipid translocase (pe1819Z1819Z), extracellular, no gene assigned. MetaNetX MNXR102455.
- ATP [cytoplasm] + H2O [cytoplasm] + Phosphatidylethanolamine (18:1(9Z)/18:4(5Z,9Z,12Z,15Z)) [cytoplasm] => ADP [cytoplasm] + H+ [cytoplasm] + Phosphatidylethanolamine (18:1(9Z)/18:4(5Z,9Z,12Z,15Z)) [extracellular] + Phosphate [cytoplasm]. Aminophospholipid translocase (pe1819Z1845Z9Z12Z15Z), extracellular, no gene assigned. MetaNetX MNXR102458.
- ATP [cytoplasm] + H2O [cytoplasm] + Phosphatidylglycerophosphate (1-(11Z)-octadecenoyl,2-hexadecanoyl, 18:1(11Z)/16:0) [cytoplasm] => ADP [cytoplasm] + H+ [cytoplasm] + Phosphatidylglycerophosphate (1-(11Z)-octadecenoyl,2-hexadecanoyl, 18:1(11Z)/16:0) [extracellular] + Phosphate [cytoplasm]. Aminophospholipid translocase (pgp18111Z160), extracellular, no gene assigned. MetaNetX MNXR102556.
- Fecosterol [extracellular] => Fecosterol [cytoplasm]. Fecosterol reversible transport, no gene assigned. MetaNetX MNXR99529.
- H+ [extracellular] + Peptide [extracellular] => H+ [cytoplasm] + Peptide [cytoplasm]. Peptide transport in via proton symport, no gene assigned. MetaNetX MNXR102488.
- ATP [cytoplasm] + H2O [cytoplasm] + 1-Phosphatidyl-D-myo-inositol (1-(9Z)-octadecenoyl,2-hexadecanoyl, 18:1(9Z)/16:0) [cytoplasm] => ADP [cytoplasm] + H+ [cytoplasm] + 1-Phosphatidyl-D-myo-inositol (1-(9Z)-octadecenoyl,2-hexadecanoyl, 18:1(9Z)/16:0) [extracellular] + Phosphate [cytoplasm]. Aminophospholipid translocase (pail1819Z160), extracellular, no gene assigned. MetaNetX MNXR102330.
- ATP [cytoplasm] + H2O [cytoplasm] + Phosphatidylethanolamine (18:0/18:1(9Z)) [cytoplasm] => ADP [cytoplasm] + H+ [cytoplasm] + Phosphatidylethanolamine (18:0/18:1(9Z)) [extracellular] + Phosphate [cytoplasm]. Aminophospholipid translocase (pe1801819Z), extracellular, no gene assigned. MetaNetX MNXR102446.
- ATP [cytoplasm] + H2O [cytoplasm] + Phosphatidylethanolamine (18:1(9Z)/18:2(9Z,12Z)) [cytoplasm] => ADP [cytoplasm] + H+ [cytoplasm] + Phosphatidylethanolamine (18:1(9Z)/18:2(9Z,12Z)) [extracellular] + Phosphate [cytoplasm]. Aminophospholipid translocase (pe1819Z1829Z12Z), extracellular, no gene assigned. MetaNetX MNXR102456.
- ATP [cytoplasm] + H2O [cytoplasm] + Phosphatidylglycerol (1-(11Z)-octadecenoyl,2-hexadecanoyl, 18:1(11Z)/16:0) [cytoplasm] => ADP [cytoplasm] + H+ [cytoplasm] + Phosphatidylglycerol (1-(11Z)-octadecenoyl,2-hexadecanoyl, 18:1(11Z)/16:0) [extracellular] + Phosphate [cytoplasm]. Aminophospholipid translocase (pg18111Z160), extracellular, no gene assigned. MetaNetX MNXR102522.
- ATP [cytoplasm] + H2O [cytoplasm] + Phosphatidylglycerol (1-(9Z)-octadecenoyl,2-hexadecanoyl, 18:1(9Z)/16:0) [cytoplasm] => ADP [cytoplasm] + H+ [cytoplasm] + Phosphatidylglycerol (1-(9Z)-octadecenoyl,2-hexadecanoyl, 18:1(9Z)/16:0) [extracellular] + Phosphate [cytoplasm]. Aminophospholipid translocase (pg1819Z160), extracellular, no gene assigned. MetaNetX MNXR102523.
- ATP [cytoplasm] + H2O [cytoplasm] + Phosphatidylglycerophosphate (1-(9Z)-octadecenoyl,2-hexadecanoyl, 18:1(9Z)/16:0) [cytoplasm] => ADP [cytoplasm] + H+ [cytoplasm] + Phosphatidylglycerophosphate (1-(9Z)-octadecenoyl,2-hexadecanoyl, 18:1(9Z)/16:0) [extracellular] + Phosphate [cytoplasm]. Aminophospholipid translocase (pgp1819Z160), extracellular, no gene assigned. MetaNetX MNXR102557.
- Episterol [extracellular] => Episterol [cytoplasm]. Episterol reversible transport, no gene assigned. MetaNetX MNXR97944.
- H+ [extracellular] + Sodium [cytoplasm] => H+ [cytoplasm] + Sodium [extracellular]. Sodium proton antiporter  HNA is 11, no gene assigned. Rhea 29420, 29419; MetaNetX MNXR101803.
- ATP [cytoplasm] + H2O [cytoplasm] + Phosphatidylethanolamine (18:0/18:3(5Z,9Z,12Z)) [cytoplasm] => ADP [cytoplasm] + H+ [cytoplasm] + Phosphatidylethanolamine (18:0/18:3(5Z,9Z,12Z)) [extracellular] + Phosphate [cytoplasm]. Aminophospholipid translocase (pe1801835Z9Z12Z), extracellular, no gene assigned. MetaNetX MNXR102448.
- ATP [cytoplasm] + H2O [cytoplasm] + Phosphatidylethanolamine (18:0/18:4(5Z,9Z,12Z,15Z)) [cytoplasm] => ADP [cytoplasm] + H+ [cytoplasm] + Phosphatidylethanolamine (18:0/18:4(5Z,9Z,12Z,15Z)) [extracellular] + Phosphate [cytoplasm]. Aminophospholipid translocase (pe1801845Z9Z12Z15Z), extracellular, no gene assigned. MetaNetX MNXR102449.
- ATP [cytoplasm] + H2O [cytoplasm] + Phosphatidylethanolamine (18:1(11Z)/18:1(9Z)) [cytoplasm] => ADP [cytoplasm] + H+ [cytoplasm] + Phosphatidylethanolamine (18:1(11Z)/18:1(9Z)) [extracellular] + Phosphate [cytoplasm]. Aminophospholipid translocase (pe18111Z1819Z), extracellular, no gene assigned. MetaNetX MNXR102451.
- ATP [cytoplasm] + H2O [cytoplasm] + Phosphatidylethanolamine (18:1(11Z)/18:4(5Z,9Z,12Z,15Z)) [cytoplasm] => ADP [cytoplasm] + H+ [cytoplasm] + Phosphatidylethanolamine (18:1(11Z)/18:4(5Z,9Z,12Z,15Z)) [extracellular] + Phosphate [cytoplasm]. Aminophospholipid translocase (pe18111Z1845Z9Z12Z15Z), extracellular, no gene assigned. MetaNetX MNXR102454.
- ATP [cytoplasm] + H2O [cytoplasm] + Phosphatidylethanolamine (18:2(9Z,12Z)/18:3(5Z,9Z,12Z)) [cytoplasm] => ADP [cytoplasm] + H+ [cytoplasm] + Phosphatidylethanolamine (18:2(9Z,12Z)/18:3(5Z,9Z,12Z)) [extracellular] + Phosphate [cytoplasm]. Aminophospholipid translocase (pe1829Z12Z1835Z9Z12Z), extracellular, no gene assigned. MetaNetX MNXR102460.
- Lanosterol [extracellular] => Lanosterol [cytoplasm]. Lanosterol reversible transport, no gene assigned. MetaNetX MNXR101014.
- ATP [cytoplasm] + H2O [cytoplasm] + 1-Phosphatidyl-D-myo-inositol (1-(11Z)-octadecenoyl,2-hexadecanoyl, 18:1(11Z)/16:0) [cytoplasm] => ADP [cytoplasm] + H+ [cytoplasm] + 1-Phosphatidyl-D-myo-inositol (1-(11Z)-octadecenoyl,2-hexadecanoyl, 18:1(11Z)/16:0) [extracellular] + Phosphate [cytoplasm]. Aminophospholipid translocase (pail18111Z160), extracellular, no gene assigned. MetaNetX MNXR102329.
- ATP [cytoplasm] + H2O [cytoplasm] + Phosphatidylethanolamine (18:1(9Z)/18:3(5Z,9Z,12Z)) [cytoplasm] => ADP [cytoplasm] + H+ [cytoplasm] + Phosphatidylethanolamine (18:1(9Z)/18:3(5Z,9Z,12Z)) [extracellular] + Phosphate [cytoplasm]. Aminophospholipid translocase (pe1819Z1835Z9Z12Z), extracellular, no gene assigned. MetaNetX MNXR102457.
- ATP [cytoplasm] + H2O [cytoplasm] => ADP [cytoplasm] + H+ [extracellular] + Phosphate [cytoplasm]. ATPase  cytosolic (EC 3.6.3.3, 3.6.3.38, 3.6.3.28, 3.6.3.21, 3.6.3.32, 3.6.3.34, 3.6.3.31, 3.6.3.20, 3.6.3.47, 3.6.3.41, 3.6.4.3, 3.6.4.7, 3.6.3.51, 3.6.4.1, 3.6.4.11, 3.6.3.6, 3.6.3.26, 3.6.3.7, 3.6.3.4, 3.6.3.49, 3.6.4.6, 3.6.4.9, 3.6.3.11, 3.6.1.3, 3.6.3.22, 3.6.3.5, 3.6.3.29, 3.6.3.18, 3.6.3.42, 3.6.3.17, 3.6.3.44, 3.6.3.19, 3.6.3.2, 3.6.3.25, 3.6.3.14, 3.6.4.8, 3.6.3.43, 3.6.3.30, 3.6.3.23, 3.6.3.8, 3.6.3.37, 3.6.3.15, 3.6.3.48, 3.6.3.36, 3.6.3.12, 3.6.4.4, 3.6.3.27, 3.6.3.24, 3.6.3.52, 3.6.3.1, 3.6.4.5, 3.6.3.54, 3.6.3.39, 3.6.1.8, 3.6.4.13, 3.6.3.10, 3.6.3.16, 3.6.1.15, 3.6.1.5, 3.6.4.2, 3.6.3.33, 3.6.3.50, 3.6.3.35, 3.6.4.12, 3.6.3.9, 3.6.3.40, 3.6.4.10, 3.6.3.53, 3.6.3.46), encoded by EROM_020010 or EROM_050020 or EROM_101420 or EROM_110400 or EROM_110710. Rhea 13066, 13067; KEGG R00086; MetaNetX MNXR96131.
- L-Aspartate [extracellular] + 3 H+ [extracellular] => L-Aspartate [cytoplasm] + 3 H+ [cytoplasm]. L-asparate transport via proton symport (3 H), no gene assigned. MetaNetX MNXR96105.
- ATP [cytoplasm] + Calcium [cytoplasm] + H2O [cytoplasm] => ADP [cytoplasm] + Calcium [extracellular] + H+ [extracellular] + Phosphate [cytoplasm]. Ca ATPase, no gene assigned.
- ATP [cytoplasm] + H2O [cytoplasm] + Protoheme C34H30FeN4O4 [cytoplasm] => ADP [cytoplasm] + H+ [cytoplasm] + Protoheme C34H30FeN4O4 [extracellular] + Phosphate [cytoplasm]. Heme Transport by ABCg2, no gene assigned.
- H2O [extracellular] => H2O [cytoplasm]. H2O transport via diffusion, no gene assigned. Rhea 29670, 29667; MetaNetX MNXR98641.
- ATP [cytoplasm] + CoA [cytoplasm] + Hexadecanoate (n-C16:0) [extracellular] => AMP [cytoplasm] + Palmitoyl-CoA (n-C16:0CoA) [cytoplasm] + Diphosphate [cytoplasm]. Uptake of Hexadecanoate by the enterocytes (EC 6.2.1.3), no gene assigned. MetaNetX MNXR102341.
- L-Aspartate [extracellular] + 2 H+ [extracellular] => L-Aspartate [cytoplasm] + 2 H+ [cytoplasm]. Aspartate transport via proton symport (2 H), no gene assigned. Rhea 29289, 29287; MetaNetX MNXR96104.
- Fe2+ [extracellular] + GTP [cytoplasm] + H2O [cytoplasm] => Fe2+ [cytoplasm] + GDP [cytoplasm] + H+ [cytoplasm] + Phosphate [cytoplasm]. Ferrous iron uptake (GTP-dependent), plasma membrane, no gene assigned. MetaNetX MNXR99502.
- H+ [extracellular] + Zinc [extracellular] => H+ [cytoplasm] + Zinc [cytoplasm]. Zinc (Zn2+)-Iron (Fe2+) Permease (Zip), Tcdb:2.A.55.2.3, no gene assigned.
- 4 Fe2+ [extracellular] + 4 H+ [extracellular] + O2 [extracellular] => 4 Iron (Fe3+) [cytoplasm] + 2 H2O [extracellular]. Ferric iron updtake (oxidizing), plasma membrane (EC 1.16.3.1), no gene assigned. MetaNetX MNXR99580.
- O2 [extracellular] <=> O2 [cytoplasm]. O2 transport  diffusion, no gene assigned. MetaNetX MNXR102090.
- H+ [extracellular] + Valyl-Leucyl-Phenylalanine [extracellular] => H+ [cytoplasm] + Valyl-Leucyl-Phenylalanine [cytoplasm]. Transport of ValLeuPhe, Extracellular, no gene assigned.
- H+ [extracellular] + NMN [extracellular] => H+ [cytoplasm] + NMN [cytoplasm]. Nmntp, no gene assigned. MetaNetX MNXR101973.
- H+ [extracellular] + Phosphate [extracellular] => H+ [cytoplasm] + Phosphate [cytoplasm]. Phosphate reversible transport via symport, no gene assigned. Rhea 29939, 29940; MetaNetX MNXR102872.
- D-Alanyl-D-alanine + H2O => 2 L-Alanine in the cytoplasm. Hydrolysis of Alanylalanine, no gene assigned. MetaNetX MNXR95674.
- IMP [extracellular] => IMP [cytoplasm]. Transport of IMP, no gene assigned.
- CO2 [extracellular] <=> CO2 [cytoplasm]. CO2 transporter via diffusion, no gene assigned. MetaNetX MNXR96810.
- Oxidized glutathione [extracellular] => Oxidized glutathione [cytoplasm]. Oxidized glutathione irreversible uniport, no gene assigned. MetaNetX MNXR100443.
- H+ [extracellular] + Isoleucyl-Arginyl-Isoleucine [extracellular] => H+ [cytoplasm] + Isoleucyl-Arginyl-Isoleucine [cytoplasm]. Transport of IleArgIle, Extracellular, no gene assigned.
- Hydrogen peroxide [extracellular] <=> Hydrogen peroxide [cytoplasm]. Hydrogen peroxide transport via diffusion, no gene assigned. MetaNetX MNXR98640.
- H+ [extracellular] + Leucyl-Tyrosyl-Tyrosine [extracellular] => H+ [cytoplasm] + Leucyl-Tyrosyl-Tyrosine [cytoplasm]. Transport of Leutyrtyr, Extracellular, no gene assigned.
- H+ [extracellular] + Isolecyl-Seryl-Arginine [extracellular] => H+ [cytoplasm] + Isolecyl-Seryl-Arginine [cytoplasm]. Transport of IleSerArg, Extracellular, no gene assigned.
- Urea CH4N2O [extracellular] <=> Urea CH4N2O [cytoplasm]. Urea transport via facilitate diffusion, no gene assigned. Rhea 32802, 32801; MetaNetX MNXR105156.
- AMP [extracellular] => AMP [cytoplasm]. AMPt, no gene assigned. MetaNetX MNXR95830.
- Sodium [cytoplasm] + Octadecanoate (n-C18:0) [cytoplasm] => Sodium [extracellular] + Octadecanoate (n-C18:0) [extracellular]. Fatty acid electroneutral transport, no gene assigned. MetaNetX MNXR99452.
- H+ [extracellular] + Leucylleucine [extracellular] => H+ [cytoplasm] + Leucylleucine [cytoplasm]. Transport of Leucylleucine by the apical PEPT1 amino acid transporters across the brush border cells of the enterocytes of the intestine and renal cells, no gene assigned. MetaNetX MNXR101051.
- H+ [extracellular] + Leucyl-Leucyl-Tryptophan [extracellular] => H+ [cytoplasm] + Leucyl-Leucyl-Tryptophan [cytoplasm]. Transport of LeuLeuTrp, Extracellular, no gene assigned.
- ATP [cytoplasm] + H2O [cytoplasm] + Sulfate [cytoplasm] => ADP [cytoplasm] + H+ [cytoplasm] + Phosphate [cytoplasm] + Sulfate [extracellular]. Active transport, no gene assigned. Rhea 10193, 10194; MetaNetX MNXR105437.
- 2 Bicarbonate [cytoplasm] + Sulfate [extracellular] => 2 Bicarbonate [extracellular] + Sulfate [cytoplasm]. Sulfate transport via bicarbonate countertransport, no gene assigned. MetaNetX MNXR104463.